One subsystem of Model Exported from COBRA Toolbox (hongzhonglu/yeast_GEM_multi_omics_analysis), a genome-scale metabolic model of Saccharomyces cerevisiae S288C: 31 reactions and 8 genes.

1. (1->3)-beta-D-glucan transport
   (1->3)-beta-D-glucan (s_0001) ⇌ (1->3)-beta-D-glucan (s_0002)  (cytoplasm)

2. choline transport
   choline (s_0511) ⇌ choline (s_0512)  (cytoplasm)
   Genes: HNM1 [YGL077C] or PNS1 [YOR161C]

3. ATP transport, cytoplasm-cell envelope
   ATP (s_0434) ⇌ ATP (s_2856)  (cytoplasm)

4. ADP transport, cytoplasm-cell envelope
   ADP (s_0394) ⇌ ADP (s_3324)  (cytoplasm)

5. H+ transport, cytoplasm-cell envelope
   H+ (s_0794) ⇌ H+ (s_0793)  (cytoplasm)

6. H2O transport, cytoplasm-cell envelope
   H2O (s_0803) ⇌ H2O (s_3449)  (cytoplasm)
   Genes: AQY2 [YLL052C] or YLL053C or AQY1 [YPR192W]

7. phosphate transport, cytoplasm-cell envelope
   phosphate (s_1322) ⇌ phosphate (s_3536)  (cytoplasm)
   Genes: PHO87 [YCR037C] or PHO90 [YJL198W] or PHO84 [YML123C]

8. palmitate transport, cell envelope-cytoplasm
   palmitate (s_3463) ⇌ palmitate (s_1286)  (cytoplasm)

9. palmitoleate transport, cell envelope-cytoplasm
   palmitoleate (s_3451) ⇌ palmitoleate (s_1293)  (cytoplasm)

10. stearate transport, cell envelope-cytoplasm
   stearate (s_3464) ⇌ stearate (s_1449)  (cytoplasm)

11. oleate transport, cell envelope-cytoplasm
   oleate (s_3459) ⇌ oleate (s_1260)  (cytoplasm)

12. icosanoyl-CoA transport, cell envelope-cytoplasm
   icosanoyl-CoA (s_2861) ⇌ icosanoyl-CoA (s_2878)  (cytoplasm)

13. docosanoyl-CoA transport, cell envelope-cytoplasm
   docosanoyl-CoA (s_2863) ⇌ docosanoyl-CoA (s_2880)  (cytoplasm)

14. tetracosanoyl-CoA transport, cell envelope-cytoplasm
   tetracosanoyl-CoA (s_2865) ⇌ tetracosanoyl-CoA (s_1479)  (cytoplasm)

15. hexacosanoyl-CoA transport, cell envelope-cytoplasm
   hexacosanoyl-CoA (s_2867) ⇌ hexacosanoyl-CoA (s_0816)  (cytoplasm)

16. 1-phosphatidyl-1D-myo-inositol 4,5-bisphosphate (1-16:0, 2-16:1) transport, cell envelope-cytoplasm
   1-phosphatidyl-1D-myo-inositol 4,5-bisphosphate (1-16:0, 2-16:1) (s_3408) ⇌ 1-phosphatidyl-1D-myo-inositol 4,5-bisphosphate (1-16:0, 2-16:1) (s_3496)  (cytoplasm)

17. 1-phosphatidyl-1D-myo-inositol 4,5-bisphosphate (1-16:1, 2-16:1) transport, cell envelope-cytoplasm
   1-phosphatidyl-1D-myo-inositol 4,5-bisphosphate (1-16:1, 2-16:1) (s_3409) ⇌ 1-phosphatidyl-1D-myo-inositol 4,5-bisphosphate (1-16:1, 2-16:1) (s_3499)  (cytoplasm)

18. 1-phosphatidyl-1D-myo-inositol 4,5-bisphosphate (1-18:0, 2-16:1) transport, cell envelope-cytoplasm
   1-phosphatidyl-1D-myo-inositol 4,5-bisphosphate (1-18:0, 2-16:1) (s_3410) ⇌ 1-phosphatidyl-1D-myo-inositol 4,5-bisphosphate (1-18:0, 2-16:1) (s_3501)  (cytoplasm)

19. 1-phosphatidyl-1D-myo-inositol 4,5-bisphosphate (1-18:1, 2-16:1) transport, cell envelope-cytoplasm
   1-phosphatidyl-1D-myo-inositol 4,5-bisphosphate (1-18:1, 2-16:1) (s_3411) ⇌ 1-phosphatidyl-1D-myo-inositol 4,5-bisphosphate (1-18:1, 2-16:1) (s_3503)  (cytoplasm)

20. 1-phosphatidyl-1D-myo-inositol 4,5-bisphosphate (1-16:0, 2-18:1) transport, cell envelope-cytoplasm
   1-phosphatidyl-1D-myo-inositol 4,5-bisphosphate (1-16:0, 2-18:1) (s_3412) ⇌ 1-phosphatidyl-1D-myo-inositol 4,5-bisphosphate (1-16:0, 2-18:1) (s_3505)  (cytoplasm)

21. 1-phosphatidyl-1D-myo-inositol 4,5-bisphosphate (1-16:1, 2-18:1) transport, cell envelope-cytoplasm
   1-phosphatidyl-1D-myo-inositol 4,5-bisphosphate (1-16:1, 2-18:1) (s_3413) ⇌ 1-phosphatidyl-1D-myo-inositol 4,5-bisphosphate (1-16:1, 2-18:1) (s_3507)  (cytoplasm)

22. 1-phosphatidyl-1D-myo-inositol 4,5-bisphosphate (1-18:0, 2-18:1) transport, cell envelope-cytoplasm
   1-phosphatidyl-1D-myo-inositol 4,5-bisphosphate (1-18:0, 2-18:1) (s_3414) ⇌ 1-phosphatidyl-1D-myo-inositol 4,5-bisphosphate (1-18:0, 2-18:1) (s_3509)  (cytoplasm)

23. 1-phosphatidyl-1D-myo-inositol 4,5-bisphosphate (1-18:1, 2-18:1) transport, cell envelope-cytoplasm
   1-phosphatidyl-1D-myo-inositol 4,5-bisphosphate (1-18:1, 2-18:1) (s_3415) ⇌ 1-phosphatidyl-1D-myo-inositol 4,5-bisphosphate (1-18:1, 2-18:1) (s_3511)  (cytoplasm)

24. 1-phosphatidyl-1D-myo-inositol 4-phosphate (1-16:0, 2-16:1) transport, cell envelope-cytoplasm
   1-phosphatidyl-1D-myo-inositol 4-phosphate (1-16:0, 2-16:1) (s_3325) ⇌ 1-phosphatidyl-1D-myo-inositol 4-phosphate (1-16:0, 2-16:1) (s_3576)  (cytoplasm)

25. 1-phosphatidyl-1D-myo-inositol 4-phosphate (1-16:1, 2-16:1) transport, cell envelope-cytoplasm
   1-phosphatidyl-1D-myo-inositol 4-phosphate (1-16:1, 2-16:1) (s_3327) ⇌ 1-phosphatidyl-1D-myo-inositol 4-phosphate (1-16:1, 2-16:1) (s_3577)  (cytoplasm)

26. 1-phosphatidyl-1D-myo-inositol 4-phosphate (1-18:0, 2-16:1) transport, cell envelope-cytoplasm
   1-phosphatidyl-1D-myo-inositol 4-phosphate (1-18:0, 2-16:1) (s_3329) ⇌ 1-phosphatidyl-1D-myo-inositol 4-phosphate (1-18:0, 2-16:1) (s_3578)  (cytoplasm)

27. 1-phosphatidyl-1D-myo-inositol 4-phosphate (1-18:1, 2-16:1) transport, cell envelope-cytoplasm
   1-phosphatidyl-1D-myo-inositol 4-phosphate (1-18:1, 2-16:1) (s_3331) ⇌ 1-phosphatidyl-1D-myo-inositol 4-phosphate (1-18:1, 2-16:1) (s_3579)  (cytoplasm)

28. 1-phosphatidyl-1D-myo-inositol 4-phosphate (1-16:0, 2-18:1) transport, cell envelope-cytoplasm
   1-phosphatidyl-1D-myo-inositol 4-phosphate (1-16:0, 2-18:1) (s_3333) ⇌ 1-phosphatidyl-1D-myo-inositol 4-phosphate (1-16:0, 2-18:1) (s_3580)  (cytoplasm)

29. 1-phosphatidyl-1D-myo-inositol 4-phosphate (1-16:1, 2-18:1) transport, cell envelope-cytoplasm
   1-phosphatidyl-1D-myo-inositol 4-phosphate (1-16:1, 2-18:1) (s_3335) ⇌ 1-phosphatidyl-1D-myo-inositol 4-phosphate (1-16:1, 2-18:1) (s_3581)  (cytoplasm)

30. 1-phosphatidyl-1D-myo-inositol 4-phosphate (1-18:0, 2-18:1) transport, cell envelope-cytoplasm
   1-phosphatidyl-1D-myo-inositol 4-phosphate (1-18:0, 2-18:1) (s_3337) ⇌ 1-phosphatidyl-1D-myo-inositol 4-phosphate (1-18:0, 2-18:1) (s_3582)  (cytoplasm)

31. 1-phosphatidyl-1D-myo-inositol 4-phosphate (1-18:1, 2-18:1) transport, cell envelope-cytoplasm
   1-phosphatidyl-1D-myo-inositol 4-phosphate (1-18:1, 2-18:1) (s_3339) ⇌ 1-phosphatidyl-1D-myo-inositol 4-phosphate (1-18:1, 2-18:1) (s_3583)  (cytoplasm)

Subsystem: Transport [c, ce]